MetaCyc:D-galactose detoxification in Arabidopsis thaliana
Subsystem of Model Exported from COBRA Toolbox (emilpaulitz/PCM), a genome-scale metabolic model of Arabidopsis thaliana. It holds 3 reactions and 6 genes.

1. UDPG epimerase (UGE_h), EC 5.1.3.2
   UDP-Glucose <-> UDP-alpha-D-galactose  (chloroplast)

2. UTP:alpha-D-galactose-1-phosphate uridylyltransferase (R00502), EC 2.7.7.10, 2.7.7.64
   Uridine triphosphate + alpha-D-Galactose 1-phosphate <-> Diphosphate, Pyrophosphate + UDP-alpha-D-galactose + H+, proton  (chloroplast)
   Genes: Potri.002G077400 or Potri.005G183200 or Potri.019G034400 or Potri.006G233200
   Note: Evidence and GPR from Uniprot or BRENDA

3. ATP:alpha-D-galactose 1-phosphotransferase (R01092), EC 2.7.1.6
   Adenosine 5-triphosphate + H+, proton + alpha-D-Galactose <-> Adenosine 5-diphosphate + alpha-D-Galactose 1-phosphate  (chloroplast)
   Genes: Potri.008G102800 or Potri.010G148100
   Note: Evidence and GPR from Uniprot or BRENDA

Genes: Potri.008G102800, Potri.010G148100, Potri.002G077400, Potri.005G183200, Potri.019G034400, Potri.006G233200